L-arginine degradation VI (arginase 2 pathway) in an organism or community that the file does not name
Subsystem of bin1 (pavan-kumar-s/community_modelling), a genome-scale metabolic model of an organism or community that the file does not name. It holds 9 reactions and 4 genes.

- H2O + L-Arginine => Ornithine + Urea in the cytosol. L-Arginine amidinohydrolase (EC 3.5.3.1), no gene assigned. KEGG R00551; MetaNetX MNXR95945.
- 2-Oxoglutarate + Ornithine <=> L-Glutamate + L-Glutamate5-semialdehyde in the cytosol. L-Ornithine:2-oxo-acid aminotransferase (EC 2.6.1.13), encoded by NODE_18_41325_42575 or NODE_2_612747_614069. KEGG R00667; MetaNetX MNXR102220.
- L-Glutamate5-semialdehyde => H2O + H+ + 1-Pyrroline-5-carboxylate in the cytosol. L-glutamate 5-semialdehyde dehydratase (spontaneous), no gene assigned. KEGG R03314; MetaNetX MNXR99897.
- 2 H+ + NADH + 1-Pyrroline-5-carboxylate => NAD + L-Proline in the cytosol. L-Proline:NAD+ 5-oxidoreductase (EC 1.5.1.2), encoded by NODE_3_113184_112378. KEGG R01248; MetaNetX MNXR102303.
- L-Proline + Ubiquinone-8 => H+ + 1-Pyrroline-5-carboxylate + Ubiquinol-8 in the cytosol. proline oxidase (EC 1.5.5.2), encoded by NODE_18_10019_13951 or NODE_3_113184_112378.
- 2 H+ + NADPH + 1-Pyrroline-5-carboxylate => NADP + L-Proline in the cytosol. L-Proline:NADP+ 5-oxidoreductase (EC 1.5.1.2), encoded by NODE_3_113184_112378. KEGG R01251; MetaNetX MNXR102302.
- 2-Oxoglutarate + Ornithine => H2O + H+ + L-Glutamate + 3,4-Dihydro-2H-Pyrrole-2-carboxylate in the cytosol. L-ornithine:2-oxoglutarate aminotransferase (EC 2.6.1.13), encoded by NODE_18_41325_42575 or NODE_2_612747_614069. KEGG R00668; MetaNetX MNXR106635.
- NAD + trans-4-Hydroxy-L-proline => 2 H+ + NADH + 3-Hydroxy-L-1-pyrroline-5-carboxylate in the cytosol. trans-4-Hydroxy-L-proline:NAD+ 5-oxidoreductase (EC 1.5.1.2), encoded by NODE_3_113184_112378. KEGG R03291; MetaNetX MNXR100698.
- NADP + trans-4-Hydroxy-L-proline => 2 H+ + NADPH + 3-Hydroxy-L-1-pyrroline-5-carboxylate in the cytosol. trans-4-Hydroxy-L-proline:NADP+ 5-oxidoreductase (EC 1.5.1.2), encoded by NODE_3_113184_112378. KEGG R03293; MetaNetX MNXR100699.